# Microbial metabolism in diverse environments - Hylobates moloch (silvery gibbon)
KEGG pathway hmh01120
Organism: Hylobates moloch (silvery gibbon) (Eukaryotes > Animals > Mammals > Primates)
Derived from the reference map by orthology, which does not show that the pathway is active here.
Class: Pathway map

[Pentose phosphate pathway (Pentose phosphate cycle) (module M00004, complete in this genome)]
1. beta-D-Glucose 6-phosphate <=> D-Glucono-1,5-lactone 6-phosphate. beta-D-Glucose 6-phosphate + NADP+ <=> D-Glucono-1,5-lactone 6-phosphate + NADPH + H+ (R02736, EC 1.1.1.363, 1.1.1.49). Catalysed by glucose-6-phosphate 1-dehydrogenase: G6PD (116811227). Alternatively: beta-D-Glucose 6-phosphate + NAD+ <=> D-Glucono-1,5-lactone 6-phosphate + NADH + H+ (R10907, EC 1.1.1.363). Catalysed by glucose-6-phosphate 1-dehydrogenase: G6PD.
2. D-Glucono-1,5-lactone 6-phosphate <=> 6-Phospho-D-gluconate. D-Glucono-1,5-lactone 6-phosphate + H2O <=> 6-Phospho-D-gluconate (R02035, EC 3.1.1.31). Catalysed by 6-phosphogluconolactonase: PGLS (116478674).
3. 6-Phospho-D-gluconate <=> D-Ribulose 5-phosphate. 6-Phospho-D-gluconate + NADP+ <=> D-Ribulose 5-phosphate + CO2 + NADPH + H+ (R01528, EC 1.1.1.44). Catalysed by 6-phosphogluconate dehydrogenase: PGD (116812900). Alternatively: 6-Phospho-D-gluconate + NAD+ <=> D-Ribulose 5-phosphate + CO2 + NADH + H+ (R10221, EC 1.1.1.343). Catalysed by 6-phosphogluconate dehydrogenase: PGD.
4. D-Ribulose 5-phosphate <=> D-Xylulose 5-phosphate (R01529, EC 5.1.3.1). Catalysed by ribulose-phosphate 3-epimerase: RPE (116484135), RPEL1 (116810373).
5. From the product of step 3: D-Ribulose 5-phosphate <=> D-Ribose 5-phosphate. D-Ribose 5-phosphate <=> D-Ribulose 5-phosphate (R01056, EC 5.3.1.6). Catalysed by ribose 5-phosphate isomerase A: RPIA (116483225).
6. D-Ribose 5-phosphate + D-Xylulose 5-phosphate <=> Sedoheptulose 7-phosphate + D-Glyceraldehyde 3-phosphate. Sedoheptulose 7-phosphate + D-Glyceraldehyde 3-phosphate <=> D-Ribose 5-phosphate + D-Xylulose 5-phosphate (R01641, EC 2.2.1.1). Catalysed by transketolase: 116470342, TKT (116473375), TKTL2 (116480249), TKTL1 (116811228).
7. Sedoheptulose 7-phosphate + D-Glyceraldehyde 3-phosphate <=> D-Erythrose 4-phosphate + D-Fructose 6-phosphate (R08575, EC 2.2.1.2). Catalysed by transaldolase: TALDO1 (116466588).
8. D-Erythrose 4-phosphate + D-Xylulose 5-phosphate <=> D-Fructose 6-phosphate + D-Glyceraldehyde 3-phosphate. D-Fructose 6-phosphate + D-Glyceraldehyde 3-phosphate <=> D-Erythrose 4-phosphate + D-Xylulose 5-phosphate (R01067, EC 2.2.1.1). Catalysed by transketolase: 116470342, TKT, TKTL2, TKTL1.
9. D-Fructose 6-phosphate <=> alpha-D-Glucose 6-phosphate. alpha-D-Glucose 6-phosphate <=> D-Fructose 6-phosphate (R13199, EC 5.3.1.9). Catalysed by glucose-6-phosphate isomerase: GPI (116478870).
10. alpha-D-Glucose 6-phosphate <=> beta-D-Glucose 6-phosphate (R02739, EC 5.3.1.9). Catalysed by glucose-6-phosphate isomerase: GPI.

[Reductive pentose phosphate cycle (Calvin cycle) (module M00165, partly present)]
1. CO2 + D-Ribulose 1,5-bisphosphate <=> 3-Phospho-D-glycerate. Reaction R00024. No gene is listed for this step.
2. 3-Phospho-D-glycerate <=> 3-Phospho-D-glyceroyl phosphate. ATP + 3-Phospho-D-glycerate <=> ADP + 3-Phospho-D-glyceroyl phosphate (R01512, EC 2.7.2.3). Catalysed by phosphoglycerate kinase: PGK2 (116459728), PGK1 (116811825).
3. 3-Phospho-D-glyceroyl phosphate <=> D-Glyceraldehyde 3-phosphate. D-Glyceraldehyde 3-phosphate + Orthophosphate + NAD+ <=> 3-Phospho-D-glyceroyl phosphate + NADH + H+ (R01061, EC 1.2.1.12). Catalysed by glyceraldehyde 3-phosphate dehydrogenase (phosphorylating): 116462258, GAPDH (116472585), 116479914, 116810659, 116811200.
4. D-Glyceraldehyde 3-phosphate <=> Glycerone phosphate (R01015, EC 5.3.1.1). Catalysed by triosephosphate isomerase (TIM): TPI1 (116472608).
5. D-Glyceraldehyde 3-phosphate + Glycerone phosphate <=> D-Fructose 1,6-bisphosphate. D-Fructose 1,6-bisphosphate <=> Glycerone phosphate + D-Glyceraldehyde 3-phosphate (R01068, EC 4.1.2.13). Catalysed by fructose-bisphosphate aldolase, class I: ALDOA (116470223), ALDOC (116474610), ALDOB (116475345).
6. D-Fructose 1,6-bisphosphate <=> D-Fructose 6-phosphate. D-Fructose 1,6-bisphosphate + H2O <=> D-Fructose 6-phosphate + Orthophosphate (R00762, EC 3.1.3.11). Catalysed by fructose-1,6-bisphosphatase I: FBP2 (116475274), FBP1 (116475275).
7. D-Fructose 6-phosphate + D-Glyceraldehyde 3-phosphate <=> D-Erythrose 4-phosphate + D-Xylulose 5-phosphate. Reaction R01067 (116470342, TKT, TKTL2, TKTL1), as in step 8 of module M00004.
8. D-Erythrose 4-phosphate + Glycerone phosphate <=> Sedoheptulose 1,7-bisphosphate. Sedoheptulose 1,7-bisphosphate <=> Glycerone phosphate + D-Erythrose 4-phosphate (R01829, EC 4.1.2.13). Catalysed by fructose-bisphosphate aldolase, class I: ALDOA, ALDOC, ALDOB.
9. From the product of step 7: D-Erythrose 4-phosphate + D-Fructose 6-phosphate <=> Sedoheptulose 7-phosphate + D-Glyceraldehyde 3-phosphate. Reaction R08575 (TALDO1), as in step 7 of module M00004.
10. From the product of step 8: Sedoheptulose 1,7-bisphosphate <=> Sedoheptulose 7-phosphate. Reaction R01845. No gene is listed for this step.
11. Sedoheptulose 7-phosphate + D-Glyceraldehyde 3-phosphate <=> D-Ribose 5-phosphate + D-Xylulose 5-phosphate. Reaction R01641 (116470342, TKT, TKTL2, TKTL1), as in step 6 of module M00004.
12. D-Ribose 5-phosphate <=> D-Ribulose 5-phosphate. Reaction R01056 (RPIA), as in step 5 of module M00004.
13. From the product of step 11: D-Xylulose 5-phosphate <=> D-Ribulose 5-phosphate. Reaction R01529 (RPE, RPEL1), as in step 4 of module M00004.
14. D-Ribulose 5-phosphate <=> D-Ribulose 1,5-bisphosphate. Reaction R01523. No gene is listed for this step.

[Further reactions]
  Acetyl-CoA <=> Malonyl-CoA. ATP + Acetyl-CoA + HCO3- <=> ADP + Orthophosphate + Malonyl-CoA (R00742, EC 6.4.1.2). Catalysed by acetyl-CoA carboxylase / biotin carboxylase 2: ACACB (116477970); acetyl-CoA carboxylase / biotin carboxylase 1: ACACA (116474552).
  3-Hydroxypropionyl-CoA <=> Propenoyl-CoA. 3-Hydroxypropionyl-CoA <=> Propenoyl-CoA + H2O (R03045, EC 4.2.1.17). Catalysed by enoyl-CoA hydratase: ECHS1 (116481644); enoyl-CoA hydratase / 3-hydroxyacyl-CoA dehydrogenase / 3,2-trans-enoyl-CoA isomerase: EHHADH (116479922); enoyl-CoA hydratase / long-chain 3-hydroxyacyl-CoA dehydrogenase: 116461684, HADHA (116480441).
  Propanoyl-CoA <=> (S)-Methylmalonyl-CoA. ATP + Propanoyl-CoA + HCO3- <=> ADP + Orthophosphate + (S)-Methylmalonyl-CoA (R01859, EC 6.4.1.3). Catalysed by propionyl-CoA carboxylase alpha subunit: PCCA (116467464); propionyl-CoA carboxylase beta subunit: PCCB (116461873).
  (S)-Methylmalonyl-CoA <=> (R)-Methylmalonyl-CoA. (R)-Methylmalonyl-CoA <=> (S)-Methylmalonyl-CoA (R02765, EC 5.1.99.1). Catalysed by methylmalonyl-CoA/ethylmalonyl-CoA epimerase: MCEE (116483067).
  (R)-Methylmalonyl-CoA <=> Succinyl-CoA (R00833, EC 5.4.99.2). Catalysed by methylmalonyl-CoA mutase: MMUT (116459842).
  Succinate <=> Fumarate. Quinone + Succinate <=> Hydroquinone + Fumarate (R02164, EC 1.3.5.1). Catalysed by succinate dehydrogenase (ubiquinone) flavoprotein subunit: SDHA (116456796); succinate dehydrogenase (ubiquinone) iron-sulfur subunit: 116464049, SDHB (116812984); succinate dehydrogenase (ubiquinone) cytochrome b560 subunit: SDHC (116473332); succinate dehydrogenase (ubiquinone) membrane anchor subunit: SDHD (116476941), 116814392.
  Fumarate <=> (S)-Malate. (S)-Malate <=> Fumarate + H2O (R01082, EC 4.2.1.2). Catalysed by fumarate hydratase, class II: FH (116457929).
  Crotonoyl-CoA <=> (S)-3-Hydroxybutanoyl-CoA. (S)-3-Hydroxybutanoyl-CoA <=> Crotonoyl-CoA + H2O (R03026, EC 4.2.1.17). Catalysed by enoyl-CoA hydratase: ECHS1; enoyl-CoA hydratase / 3-hydroxyacyl-CoA dehydrogenase / 3,2-trans-enoyl-CoA isomerase: EHHADH; enoyl-CoA hydratase / long-chain 3-hydroxyacyl-CoA dehydrogenase: 116461684, HADHA.
  (S)-3-Hydroxybutanoyl-CoA <=> Acetoacetyl-CoA. (S)-3-Hydroxybutanoyl-CoA + NAD+ <=> Acetoacetyl-CoA + NADH + H+ (R01975, EC 1.1.1.35). Catalysed by 3-hydroxyacyl-CoA dehydrogenase: HADH (116479443); enoyl-CoA hydratase / 3-hydroxyacyl-CoA dehydrogenase / 3,2-trans-enoyl-CoA isomerase: EHHADH.
  Acetoacetyl-CoA <=> Acetyl-CoA. 2 Acetyl-CoA <=> CoA + Acetoacetyl-CoA (R00238, EC 2.3.1.9). Catalysed by acetyl-CoA C-acetyltransferase: ACAT2 (116473552), ACAT1 (116476896).
  Pyruvate <=> Oxaloacetate. ATP + Pyruvate + HCO3- <=> ADP + Orthophosphate + Oxaloacetate (R00344, EC 6.4.1.1). Catalysed by pyruvate carboxylase: PC (116469064).
  Oxaloacetate <=> (S)-Malate. (S)-Malate + NAD+ <=> Oxaloacetate + NADH + H+ (R00342, EC 1.1.1.37). Catalysed by malate dehydrogenase: MDH1 (116483800); malate dehydrogenase: MDH2 (116811231).
  2-Oxoglutarate <=> Isocitrate. Isocitrate + NADP+ <=> 2-Oxoglutarate + CO2 + NADPH + H+ (R00267, EC 1.1.1.42). Catalysed by isocitrate dehydrogenase: 116471056, IDH2 (116482478), IDH1 (116810376).
  Isocitrate <=> cis-Aconitate. Isocitrate <=> cis-Aconitate + H2O (R01900, EC 4.2.1.3). Catalysed by aconitate hydratase: ACO2 (116458932), ACO1 (116475113).
  cis-Aconitate <=> Citrate. Citrate <=> cis-Aconitate + H2O (R01325, EC 4.2.1.3). Catalysed by aconitate hydratase: ACO2, ACO1.
  Citrate <=> Acetyl-CoA. ATP + Citrate + CoA <=> ADP + Orthophosphate + Acetyl-CoA + Oxaloacetate (R00352, EC 2.3.3.8). Catalysed by ATP citrate (pro-S)-lyase: ACLY (116474845).
  (2S)-Ethylmalonyl-CoA <=> (2R)-Ethylmalonyl-CoA (R09979, EC 5.1.99.1). Catalysed by methylmalonyl-CoA/ethylmalonyl-CoA epimerase: MCEE.
  Oxaloacetate + Acetyl-CoA <=> Citrate. Citrate + CoA <=> Acetyl-CoA + H2O + Oxaloacetate (R00351, EC 2.3.3.1). Catalysed by citrate synthase: CS (116480914).
  Isocitrate <=> Oxalosuccinate. Isocitrate + NADP+ <=> Oxalosuccinate + NADPH + H+ (R01899, EC 1.1.1.42). Catalysed by isocitrate dehydrogenase: 116471056, IDH2, IDH1.
  Oxalosuccinate <=> 2-Oxoglutarate. Oxalosuccinate <=> 2-Oxoglutarate + CO2 (R00268, EC 1.1.1.42). Catalysed by isocitrate dehydrogenase: 116471056, IDH2, IDH1.
  2-Oxoglutarate <=> L-Glutamate. L-Glutamate + NADP+ + H2O <=> 2-Oxoglutarate + Ammonia + NADPH + H+ (R00248, EC 1.4.1.3). Catalysed by glutamate dehydrogenase (NAD(P)+): GLUD1 (116460702), 116464926, GLUD2 (116812011).
  Glutaryl-CoA <=> Crotonoyl-CoA. Glutaryl-CoA + Electron-transferring flavoprotein <=> Crotonoyl-CoA + Reduced electron-transferring flavoprotein + CO2 (R02488, EC 1.3.8.6). Catalysed by glutaryl-CoA dehydrogenase: GCDH (116478548).
  L-2-Aminoadipate <=> 2-Oxoadipate. L-2-Aminoadipate + 2-Oxoglutarate <=> 2-Oxoadipate + L-Glutamate (R01939, EC 2.6.1.39). Catalysed by kynurenine/2-aminoadipate aminotransferase: AADAT (116466017).
  Glycine <=> L-Serine. 5,10-Methylenetetrahydrofolate + Glycine + H2O <=> Tetrahydrofolate + L-Serine (R00945, EC 2.1.2.1). Catalysed by glycine hydroxymethyltransferase: SHMT2 (116480874), SHMT1 (116484035).
  L-Serine <=> Hydroxypyruvate. L-Serine + Glyoxylate <=> Hydroxypyruvate + Glycine (R00588, EC 2.6.1.45). Catalysed by alanine-glyoxylate transaminase / serine-glyoxylate transaminase / serine-pyruvate transaminase: AGXT (116809420).
  Hydroxypyruvate <=> D-Glycerate. D-Glycerate + NAD+ <=> Hydroxypyruvate + NADH + H+ (R01388, EC 1.1.1.81). Catalysed by glyoxylate/hydroxypyruvate reductase: GRHPR (116475095).
  D-Glycerate <=> 2-Phospho-D-glycerate. D-Glycerate + ATP <=> 2-Phospho-D-glycerate + ADP (R08572, EC 2.7.1.165). Catalysed by glycerate 2-kinase: GLYCTK (116473401).
  2-Phospho-D-glycerate <=> Phosphoenolpyruvate. 2-Phospho-D-glycerate <=> Phosphoenolpyruvate + H2O (R00658, EC 4.2.1.11). Catalysed by enolase 1/2/3: ENO3 (116458295), ENO2 (116472606), ENO1 (116812876).
  5-Carboxy-2-pentenoyl-CoA <=> (3S)-3-Hydroxyadipyl-CoA. 5-Carboxy-2-pentenoyl-CoA + H2O <=> (3S)-3-Hydroxyadipyl-CoA (R06942, EC 4.2.1.17). Catalysed by enoyl-CoA hydratase: ECHS1; enoyl-CoA hydratase / 3-hydroxyacyl-CoA dehydrogenase / 3,2-trans-enoyl-CoA isomerase: EHHADH; enoyl-CoA hydratase / long-chain 3-hydroxyacyl-CoA dehydrogenase: 116461684, HADHA.
  (3S)-3-Hydroxyadipyl-CoA <=> 3-Oxoadipyl-CoA. (3S)-3-Hydroxyadipyl-CoA + NAD+ <=> 3-Oxoadipyl-CoA + NADH + H+ (R06941, EC 1.1.1.35). Catalysed by 3-hydroxyacyl-CoA dehydrogenase: HADH; enoyl-CoA hydratase / 3-hydroxyacyl-CoA dehydrogenase / 3,2-trans-enoyl-CoA isomerase: EHHADH.
  Oxaloacetate <=> L-Aspartate. L-Aspartate + 2-Oxoglutarate <=> Oxaloacetate + L-Glutamate (R00355, EC 2.6.1.1). Catalysed by aspartate aminotransferase, cytoplasmic: GOT1 (116456108), GOT1L1 (116461927); aspartate aminotransferase, mitochondrial: GOT2 (116471334).
  Pyruvate <=> L-Alanine. L-Alanine + 2-Oxoglutarate <=> Pyruvate + L-Glutamate (R00258, EC 2.6.1.2). Catalysed by alanine transaminase: GPT2 (116471223), GPT (116813715).
  Acetate <=> Acetyl-CoA. ATP + Acetate + CoA <=> AMP + Diphosphate + Acetyl-CoA (R00235, EC 6.2.1.1). Catalysed by acetyl-CoA synthetase: ACSS2 (116461056), ACSS1 (116461377).
  Formate + Tetrahydrofolate <=> 10-Formyltetrahydrofolate. Tetrahydrofolate + Formate + ATP <=> ADP + Orthophosphate + 10-Formyltetrahydrofolate (R00943, EC 6.3.4.3). Catalysed by methylenetetrahydrofolate dehydrogenase (NADP+) / methenyltetrahydrofolate cyclohydrolase / formyltetrahydrofolate synthetase: MTHFD1 (116485152).
  10-Formyltetrahydrofolate <=> 5,10-Methenyltetrahydrofolate. 5,10-Methenyltetrahydrofolate + H2O <=> 10-Formyltetrahydrofolate + H+ (R01655, EC 3.5.4.9). Catalysed by methylenetetrahydrofolate dehydrogenase (NADP+) / methenyltetrahydrofolate cyclohydrolase / formyltetrahydrofolate synthetase: MTHFD1.
  5,10-Methenyltetrahydrofolate <=> 5,10-Methylenetetrahydrofolate. 5,10-Methylenetetrahydrofolate + NADP+ <=> 5,10-Methenyltetrahydrofolate + NADPH (R01220, EC 1.5.1.5). Catalysed by methylenetetrahydrofolate dehydrogenase (NADP+) / methenyltetrahydrofolate cyclohydrolase / formyltetrahydrofolate synthetase: MTHFD1.
  (2R)-3-Sulfolactate <=> 3-Sulfopyruvate. (2R)-3-Sulfolactate + NAD+ <=> 3-Sulfopyruvate + NADH + H+ (R07136, EC 1.1.1.37). Catalysed by malate dehydrogenase: MDH1; malate dehydrogenase: MDH2.
  3-Oxopropanoate <=> Acetyl-CoA. 3-Oxopropanoate + CoA + NAD+ <=> Acetyl-CoA + CO2 + NADH + H+ (R00705, EC 1.2.1.18, 1.2.1.27). Catalysed by malonate-semialdehyde dehydrogenase (acetylating) / methylmalonate-semialdehyde dehydrogenase: ALDH6A1 (116485047).
  3-Oxopropanoate <=> Acetyl-CoA. 3-Oxopropanoate + CoA + NADP+ <=> Acetyl-CoA + CO2 + NADPH + H+ (R00706, EC 1.2.1.18). Catalysed by malonate-semialdehyde dehydrogenase (acetylating) / methylmalonate-semialdehyde dehydrogenase: ALDH6A1.
  Glycerone <=> Glycerone phosphate. ATP + Glycerone <=> ADP + Glycerone phosphate (R01011, EC 2.7.1.29). Catalysed by triose/dihydroxyacetone kinase / FAD-AMP lyase (cyclizing): TKFC (116468852).
  D-Fructose 6-phosphate <=> D-Fructose 1,6-bisphosphate. ATP + D-Fructose 6-phosphate <=> ADP + D-Fructose 1,6-bisphosphate (R00756, EC 2.7.1.11). Catalysed by 6-phosphofructokinase 1: PFKM (116461895), PFKP (116474475), PFKL (116482273).
  (S)-Malate <=> Pyruvate + CO2. (S)-Malate + NADP+ <=> Pyruvate + CO2 + NADPH + H+ (R00216, EC 1.1.1.40). Catalysed by malate dehydrogenase (oxaloacetate-decarboxylating)(NADP+): ME1 (116468545), ME3 (116476782).
  Sulfate <=> Adenylyl sulfate. ATP + Sulfate <=> Diphosphate + Adenylyl sulfate (R00529, EC 2.7.7.4). Catalysed by 3'-phosphoadenosine 5'-phosphosulfate synthase: PAPSS2 (116457927), PAPSS1 (116479957).
  Adenylyl sulfate <=> 3'-Phosphoadenylyl sulfate. ATP + Adenylyl sulfate <=> ADP + 3'-Phosphoadenylyl sulfate (R00509, EC 2.7.1.25). Catalysed by 3'-phosphoadenosine 5'-phosphosulfate synthase: PAPSS2, PAPSS1.
  Acetaldehyde <=> Acetate. Acetaldehyde + NAD+ + H2O <=> Acetate + NADH + H+ (R00710, EC 1.2.1.3). Catalysed by aldehyde dehydrogenase (NAD+): ALDH1B1 (116475108), ALDH2 (116477912), ALDH3A2 (116483121); aldehyde dehydrogenase family 9 member A1: ALDH9A1 (116473299); aldehyde dehydrogenase family 7 member A1: ALDH7A1 (116470879).
  Acetaldehyde <=> Acetate. Acetaldehyde + NADP+ + H2O <=> Acetate + NADPH + H+ (R00711, EC 1.2.1.5). Catalysed by aldehyde dehydrogenase (NAD(P)+): 116469095, ALDH3B1 (116469097), ALDH3A1 (116483125).
  Ethylene oxide <=> Ethylene glycol. Ethylene oxide + H2O <=> Ethylene glycol (R05842, EC 3.3.2.10). Catalysed by soluble epoxide hydrolase / lipid-phosphate phosphatase: EPHX2 (116461991).
  Glycolate <=> Glyoxylate. Glycolate + NADP+ <=> Glyoxylate + NADPH + H+ (R00465, EC 1.1.1.79). Catalysed by glyoxylate/hydroxypyruvate reductase: GRHPR.
  Glycolate <=> Glyoxylate. Glycolate + Oxygen <=> Glyoxylate + Hydrogen peroxide (R00475, EC 1.1.3.15). Catalysed by (S)-2-hydroxy-acid oxidase: HAO1 (116461025), HAO2 (116469531).
  Succinate <=> Succinyl-CoA. ITP + Succinate + CoA <=> IDP + Orthophosphate + Succinyl-CoA (R00727, EC 6.2.1.4). Catalysed by succinyl-CoA synthetase alpha subunit: SUCLG1 (116483344); succinyl-CoA synthetase beta subunit: SUCLG2 (116466640), SUCLA2 (116467253), 116479693.
  Fumarate + Acetoacetate <=> 4-Fumarylacetoacetate. Acetoacetate + Fumarate <=> 4-Fumarylacetoacetate + H2O (R01364, EC 3.7.1.2). Catalysed by fumarylacetoacetase: FAH (116482605).
  Pyruvate <=> Phosphoenolpyruvate. ATP + Pyruvate <=> ADP + Phosphoenolpyruvate (R00200, EC 2.7.1.40). Catalysed by pyruvate kinase: 116467945, PKM (116481819).
  Pyruvate <=> Acetyl-CoA. Pyruvate + CoA + NAD+ <=> Acetyl-CoA + CO2 + NADH + H+ (R00209, EC 1.2.1.104). Catalysed by pyruvate dehydrogenase E1 component subunit alpha: PDHA2 (116457605), PDHA1 (116812281); pyruvate dehydrogenase E1 component subunit beta: PDHB (116469174); dihydrolipoyl dehydrogenase: DLD (116814237); pyruvate dehydrogenase E2 component (dihydrolipoyllysine-residue acetyltransferase): DLAT (116476935), 116813255.
  Succinate semialdehyde <=> Succinate. Succinate semialdehyde + NAD+ + H2O <=> Succinate + NADH + H+ (R00713, EC 1.2.1.24). Catalysed by succinate-semialdehyde dehydrogenase: ALDH5A1 (116459947).
  Oxaloacetate <=> Phosphoenolpyruvate. GTP + Oxaloacetate <=> GDP + Phosphoenolpyruvate + CO2 (R00431, EC 4.1.1.32). Catalysed by phosphoenolpyruvate carboxykinase (GTP): PCK1 (116461134), PCK2 (116484949).
  Oxaloacetate <=> Phosphoenolpyruvate. ITP + Oxaloacetate <=> IDP + Phosphoenolpyruvate + CO2 (R00726, EC 4.1.1.32). Catalysed by phosphoenolpyruvate carboxykinase (GTP): PCK1, PCK2.
  L-Glutamate <=> 2-Oxoglutarate. L-Glutamate + NAD+ + H2O <=> 2-Oxoglutarate + Ammonia + NADH + H+ (R00243, EC 1.4.1.3). Catalysed by glutamate dehydrogenase (NAD(P)+): GLUD1, 116464926, GLUD2.
  2-Oxoglutarate <=> Succinyl-CoA. 2-Oxoglutarate + CoA + NAD+ <=> Succinyl-CoA + CO2 + NADH + H+ (R08549, EC 1.2.1.105). Catalysed by 2-oxoglutarate dehydrogenase E1 component: OGDHL (116460917), OGDH (116812481); dihydrolipoyl dehydrogenase: DLD; 2-oxoglutarate dehydrogenase E2 component (dihydrolipoamide succinyltransferase): 116469879, DLST (116484543).
  L-Glutamate <=> 4-Aminobutanoate. L-Glutamate <=> 4-Aminobutanoate + CO2 (R00261, EC 4.1.1.15). Catalysed by glutamate decarboxylase: GAD2 (116462434), GAD1 (116810675).
  4-Aminobutanoate <=> Succinate semialdehyde. 4-Aminobutanoate + 2-Oxoglutarate <=> Succinate semialdehyde + L-Glutamate (R01648, EC 2.6.1.19). Catalysed by 4-aminobutyrate aminotransferase / (S)-3-amino-2-methylpropionate transaminase: ABAT (116462289).
  L-Glutamate <=> L-Glutamyl-tRNA(Glu). tRNA(Glu) + L-Glutamate + ATP <=> L-Glutamyl-tRNA(Glu) + Diphosphate + AMP (R05578, EC 6.1.1.17). Catalysed by glutamyl-tRNA synthetase: EARS2 (116471138); bifunctional glutamyl/prolyl-tRNA synthetase: EPRS1 (116458058).
  5-Aminolevulinate <=> Porphobilinogen. 2 5-Aminolevulinate <=> Porphobilinogen + 2 H2O (R00036, EC 4.2.1.24). Catalysed by porphobilinogen synthase: ALAD (116475572).
  Porphobilinogen <=> Hydroxymethylbilane. 4 Porphobilinogen + H2O <=> Hydroxymethylbilane + 4 Ammonia (R00084, EC 2.5.1.61). Catalysed by hydroxymethylbilane synthase: HMBS (116477044).
  Hydroxymethylbilane <=> Uroporphyrinogen III. Hydroxymethylbilane <=> Uroporphyrinogen III + H2O (R03165, EC 4.2.1.75). Catalysed by uroporphyrinogen-III synthase: UROS (116482161).
  Isocitrate <=> 2-Oxoglutarate. Isocitrate + NAD+ <=> 2-Oxoglutarate + CO2 + NADH + H+ (R00709, EC 1.1.1.41). Catalysed by isocitrate dehydrogenase (NAD+): IDH3B (116461216), 116476429, IDH3A (116482601), IDH3G (116812180).
  3-Phospho-D-glycerate <=> 3-Phosphonooxypyruvate. 3-Phospho-D-glycerate + NAD+ <=> 3-Phosphonooxypyruvate + NADH + H+ (R01513, EC 1.1.1.95). Catalysed by D-3-phosphoglycerate dehydrogenase / 2-oxoglutarate reductase: PHGDH (116469518).
  D-Ribose 5-phosphate <=> 5-Phospho-alpha-D-ribose 1-diphosphate. ATP + D-Ribose 5-phosphate <=> AMP + 5-Phospho-alpha-D-ribose 1-diphosphate (R01049, EC 2.7.6.1). Catalysed by ribose-phosphate pyrophosphokinase: PRPS1L1 (116809611), PRPS2 (116811518), PRPS1 (116811937).
  L-Pipecolate <=> (S)-2,3,4,5-Tetrahydropyridine-2-carboxylate. L-Pipecolate + Oxygen <=> (S)-2,3,4,5-Tetrahydropyridine-2-carboxylate + Hydrogen peroxide (R02204, EC 1.5.3.7). Catalysed by sarcosine oxidase / L-pipecolate oxidase: PIPOX (116474588).
  L-2-Aminoadipate 6-semialdehyde <=> L-2-Aminoadipate. L-2-Aminoadipate 6-semialdehyde + NAD+ + H2O <=> L-2-Aminoadipate + NADH + H+ (R03102, EC 1.2.1.31). Catalysed by aldehyde dehydrogenase family 7 member A1: ALDH7A1.
  L-2-Aminoadipate 6-semialdehyde <=> L-2-Aminoadipate. L-2-Aminoadipate 6-semialdehyde + NADP+ + H2O <=> L-2-Aminoadipate + NADPH + H+ (R03103, EC 1.2.1.31). Catalysed by aldehyde dehydrogenase family 7 member A1: ALDH7A1.
  L-Serine <=> 5,10-Methylenetetrahydromethanopterin. L-Serine + 5,6,7,8-Tetrahydromethanopterin <=> 5,10-Methylenetetrahydromethanopterin + Glycine + H2O (R09099, EC 2.1.2.1). Catalysed by glycine hydroxymethyltransferase: SHMT2, SHMT1.
  2-Phospho-D-glycerate <=> 3-Phospho-D-glycerate (R01518, EC 5.4.2.11). Catalysed by 2,3-bisphosphoglycerate-dependent phosphoglycerate mutase: PGAM1 (116456580), 116468991, PGAM2 (116812498); bisphosphoglycerate/phosphoglycerate mutase: BPGM (116814381).
  alpha-D-Glucose 6-phosphate <=> beta-D-Fructose 6-phosphate (R02740, EC 5.3.1.9). Catalysed by glucose-6-phosphate isomerase: GPI.
  Homogentisate <=> 4-Maleylacetoacetate. Homogentisate + Oxygen <=> 4-Maleylacetoacetate (R02519, EC 1.13.11.5). Catalysed by homogentisate 1,2-dioxygenase: HGD (116466888).
  4-Maleylacetoacetate <=> 4-Fumarylacetoacetate (R03181, EC 5.2.1.2). Catalysed by maleylacetoacetate isomerase: GSTZ1 (116456275).
  3-Fumarylpyruvate <=> Fumarate + Pyruvate. 3-Fumarylpyruvate + H2O <=> Fumarate + Pyruvate (R01085, EC 3.7.1.5). Catalysed by acylpyruvate hydrolase: FAHD1 (116462515).
  Gentisate aldehyde <=> 2,5-Dihydroxybenzoate. 2,5-Dihydroxybenzoate + Hydrogen peroxide <=> Gentisate aldehyde + Oxygen + H2O (R02657, EC 1.2.3.1). Catalysed by aldehyde oxidase: 116810475, 116810476.
  S-(Hydroxymethyl)glutathione <=> S-Formylglutathione. S-(Hydroxymethyl)glutathione + NAD+ <=> S-Formylglutathione + NADH + H+ (R06983, EC 1.1.1.284). Catalysed by S-(hydroxymethyl)glutathione dehydrogenase / alcohol dehydrogenase: ADH5 (116456279).
  S-Formylglutathione <=> Formate. S-Formylglutathione + H2O <=> Formate + Glutathione (R00527, EC 3.1.2.12). Catalysed by S-formylglutathione hydrolase: ESD (116467251).
  5-Methyltetrahydrofolate <=> 5,10-Methylenetetrahydrofolate. 5-Methyltetrahydrofolate + NADP+ <=> 5,10-Methylenetetrahydrofolate + NADPH + H+ (R01224, EC 1.5.1.53). Catalysed by methylenetetrahydrofolate reductase (NADPH): MTHFR (116812932).
  D-Gluconic acid <=> 6-Phospho-D-gluconate. ATP + D-Gluconic acid <=> ADP + 6-Phospho-D-gluconate (R01737, EC 2.7.1.12). Catalysed by gluconokinase: IDNK (116475190).
  Xanthine <=> Urate. Xanthine + NAD+ + H2O <=> Urate + NADH + H+ (R02103, EC 1.17.1.4). Catalysed by xanthine dehydrogenase/oxidase: XDH (116480160).
  Allantoate <=> (S)-Ureidoglycolate + Urea. Allantoate + H2O <=> (S)-Ureidoglycolate + Urea (R02422, EC 3.5.3.4). Catalysed by allantoicase: ALLC (116480157).
  Ammonia <=> L-Glutamine. ATP + L-Glutamate + Ammonia <=> ADP + Orthophosphate + L-Glutamine (R00253, EC 6.3.1.2). Catalysed by glutamine synthetase: GLUL (116458010).
  3'-Phosphoadenylyl sulfate <=> Adenylyl sulfate. 3'-Phosphoadenylyl sulfate + H2O <=> Adenylyl sulfate + Orthophosphate (R00508, EC 3.1.3.7). Catalysed by 3'(2'), 5'-bisphosphate nucleotidase: BPNT1 (116458059); Golgi-resident PAP phosphatase: BPNT2 (116813273).
  Sulfite <=> Sulfate. Sulfite + Oxygen + H2O <=> Sulfate + Hydrogen peroxide (R00533, EC 1.8.3.1). Catalysed by sulfite oxidase: SUOX (116480934).
  Hydrogen sulfide <=> S-Sulfanylglutathione. Hydrogen sulfide + Glutathione + Quinone <=> S-Sulfanylglutathione + Hydroquinone (R11929, EC 1.8.5.8). Catalysed by eukaryotic sulfide quinone oxidoreductase: SQOR (116482635).
  S-Sulfanylglutathione <=> Sulfite. S-Sulfanylglutathione + Oxygen + H2O <=> Glutathione + Sulfite (R08678, EC 1.13.11.18). Catalysed by sulfur dioxygenase: ETHE1 (116480592).
  Methanethiol <=> Hydrogen sulfide. Methanethiol + Oxygen + H2O <=> Hydrogen sulfide + Formaldehyde + Hydrogen peroxide (R01851, EC 1.8.3.4). Catalysed by methanethiol oxidase: SELENBP1 (116469444).
  Thiosulfate <=> Sulfite. Thiosulfate + Cyanide ion <=> Sulfite + Thiocyanate (R01931, EC 2.8.1.1). Catalysed by thiosulfate/3-mercaptopyruvate sulfurtransferase: MPST (116458495), TST (116458496).
  Carbamoyl phosphate <=> Ammonia + CO2. 2 ATP + Ammonia + CO2 + H2O <=> 2 ADP + Orthophosphate + Carbamoyl phosphate (R00149, EC 6.3.4.16). Catalysed by carbamoyl-phosphate synthase (ammonia): CPS1 (116810358).
  D-Glucose 1-phosphate <=> UDP-glucose. UTP + D-Glucose 1-phosphate <=> Diphosphate + UDP-glucose (R00289, EC 2.7.7.9). Catalysed by UTP--glucose-1-phosphate uridylyltransferase: UGP2 (116483837).
  UDP-glucose <=> UDP-glucuronate. UDP-glucose + H2O + 2 NAD+ <=> UDP-glucuronate + 2 NADH + 2 H+ (R00286, EC 1.1.1.22). Catalysed by UDPglucose 6-dehydrogenase: UGDH (116456589).
  O-Phospho-L-serine <=> L-Serine. O-Phospho-L-serine + H2O <=> L-Serine + Orthophosphate (R00582, EC 3.1.3.3). Catalysed by phosphoserine phosphatase: 116812333.
  Ethanol <=> Acetaldehyde. Ethanol + NADP+ <=> Acetaldehyde + NADPH + H+ (R00746, EC 1.1.1.2). Catalysed by alcohol dehydrogenase (NADP+): AKR1A1 (116473092).
  Ethanol <=> Acetaldehyde. Ethanol + NAD+ <=> Acetaldehyde + NADH + H+ (R00754, EC 1.1.1.1). Catalysed by S-(hydroxymethyl)glutathione dehydrogenase / alcohol dehydrogenase: ADH5.
  D-Fructose <=> D-Fructose 1-phosphate. ATP + D-Fructose <=> ADP + D-Fructose 1-phosphate (R00866, EC 2.7.1.3). Catalysed by ketohexokinase: KHK (116480462).
  D-Fructose 1-phosphate <=> Glycerone phosphate. D-Fructose 1-phosphate <=> Glycerone phosphate + D-Glyceraldehyde (R02568, EC 4.1.2.13). Catalysed by fructose-bisphosphate aldolase, class I: ALDOA, ALDOC, ALDOB.
  alpha-D-Glucose <=> beta-D-Glucose (R01602, EC 5.1.3.3). Catalysed by aldose 1-epimerase: GALM (116484175).
  D-Glucono-1,5-lactone <=> D-Gluconic acid. D-Glucono-1,5-lactone + H2O <=> D-Gluconic acid (R01519, EC 3.1.1.17). Catalysed by gluconolactonase: RGN (116811056).
  beta-D-Glucose <=> beta-D-Glucose 6-phosphate. ATP + beta-D-Glucose <=> ADP + beta-D-Glucose 6-phosphate (R01600, EC 2.7.1.1, 2.7.1.2). Catalysed by hexokinase: HKDC1 (116458837), HK1 (116458853), HK3 (116471905), HK2 (116483233); glucokinase: GCK (116812491).
  beta-D-Glucose <=> beta-D-Glucose 6-phosphate. beta-D-Glucose + ADP <=> beta-D-Glucose 6-phosphate + AMP (R09086, EC 2.7.1.147). Catalysed by ADP-dependent glucokinase: ADPGK (116482626).
  alpha-D-Glucose <=> alpha-D-Glucose 6-phosphate. ATP + alpha-D-Glucose <=> ADP + alpha-D-Glucose 6-phosphate (R01786, EC 2.7.1.1, 2.7.1.2). Catalysed by hexokinase: HKDC1, HK1, HK3, HK2; glucokinase: GCK.
  alpha-D-Glucose <=> alpha-D-Glucose 6-phosphate. alpha-D-Glucose + ADP <=> alpha-D-Glucose 6-phosphate + AMP (R09085, EC 2.7.1.147). Catalysed by ADP-dependent glucokinase: ADPGK.
  D-Glucose 1-phosphate <=> alpha-D-Glucose 6-phosphate (R00959, EC 5.4.2.2). Catalysed by phosphoglucomutase: PGM1 (116457795); phosphoglucomutase / phosphopentomutase: PGM2 (116456694).
  Butanoyl-CoA <=> Crotonoyl-CoA. Butanoyl-CoA + FAD <=> FADH2 + Crotonoyl-CoA (R01175, EC 1.3.8.1). Catalysed by butyryl-CoA dehydrogenase: ACADS (116477810).
  Benzoyl phosphate <=> Benzoate. Benzoyl phosphate + H2O <=> Benzoate + Orthophosphate (R01421, EC 3.6.1.7). Catalysed by acylphosphatase: ACYP2 (116484151), ACYP1 (116484842).
  Pyridoxal <=> 4-Pyridoxate. Pyridoxal + Oxygen + H2O <=> 4-Pyridoxate + Hydrogen peroxide (R01709, EC 1.2.3.1). Catalysed by aldehyde oxidase: 116810475, 116810476.
  Pyridoxamine <=> Pyridoxal. Pyridoxamine + H2O + Oxygen <=> Pyridoxal + Ammonia + Hydrogen peroxide (R01710, EC 1.4.3.5). Catalysed by pyridoxamine 5'-phosphate oxidase: PNPO (116474704).
  Pyridoxine <=> Pyridoxal. Pyridoxine + Oxygen <=> Pyridoxal + Hydrogen peroxide (R01711, EC 1.4.3.5). Catalysed by pyridoxamine 5'-phosphate oxidase: PNPO.
  (S)-Lactate <=> Pyruvate. (S)-Lactate + NAD+ <=> Pyruvate + NADH + H+ (R00703, EC 1.1.1.27). Catalysed by L-lactate dehydrogenase: 116458666, 116463535, 116463754, LDHB (116472768), LDHAL6A (116476449), LDHC (116476451), LDHA (116476452), 116476846.
  epsilon-Caprolactone <=> 6-Hydroxyhexanoic acid. epsilon-Caprolactone + H2O <=> 6-Hydroxyhexanoic acid (R03751, EC 3.1.1.17). Catalysed by gluconolactonase: RGN.
  6-Hydroxyhexanoic acid <=> Adipate semialdehyde. 6-Hydroxyhexanoic acid + NADP+ <=> Adipate semialdehyde + NADPH + H+ (R05231, EC 1.1.1.2). Catalysed by alcohol dehydrogenase (NADP+): AKR1A1.
  3-Hydroxy-3-(4-methylpent-3-en-1-yl)glutaryl-CoA <=> 7-Methyl-3-oxo-6-octenoyl-CoA. 3-Hydroxy-3-(4-methylpent-3-en-1-yl)glutaryl-CoA <=> 7-Methyl-3-oxo-6-octenoyl-CoA + Acetate (R08090, EC 4.1.3.4). Catalysed by hydroxymethylglutaryl-CoA lyase: HMGCLL1 (116459995), HMGCL (116813070).
  3-Hydroxy-5-methylhex-4-enoyl-CoA <=> 5-Methyl-3-oxo-4-hexenoyl-CoA. 3-Hydroxy-5-methylhex-4-enoyl-CoA + NAD+ <=> 5-Methyl-3-oxo-4-hexenoyl-CoA + NADH + H+ (R08094, EC 1.1.1.35). Catalysed by 3-hydroxyacyl-CoA dehydrogenase: HADH.
  O-Phospho-L-serine <=> 3-Phosphonooxypyruvate. O-Phospho-L-serine + 2-Oxoglutarate <=> 3-Phosphonooxypyruvate + L-Glutamate (R04173, EC 2.6.1.52). Catalysed by phosphoserine aminotransferase: PSAT1 (116475180), 116812637.
  Protoanemonin <=> cis-Acetylacrylate. Protoanemonin + H2O <=> cis-Acetylacrylate (R05510, EC 3.1.1.45). Catalysed by carboxymethylenebutenolidase: CMBL (116456999).
  cis-4-Carboxymethylenebut-2-en-4-olide <=> 2-Maleylacetate. cis-4-Carboxymethylenebut-2-en-4-olide + H2O <=> 2-Maleylacetate (R03893, EC 3.1.1.45). Catalysed by carboxymethylenebutenolidase: CMBL.
  Chloroacetaldehyde <=> Chloroacetic acid. Chloroacetaldehyde + NAD+ + H2O <=> Chloroacetic acid + NADH + H+ (R05286, EC 1.2.1.3). Catalysed by aldehyde dehydrogenase (NAD+): ALDH1B1, ALDH2, ALDH3A2.
  trans-3-Chloro-2-propene-1-ol <=> trans-3-Chloroallyl aldehyde. trans-3-Chloro-2-propene-1-ol + NAD+ <=> trans-3-Chloroallyl aldehyde + NADH + H+ (R05233, EC 1.1.1.1). Catalysed by S-(hydroxymethyl)glutathione dehydrogenase / alcohol dehydrogenase: ADH5.
  trans-3-Chloroallyl aldehyde <=> trans-3-Chloroacrylic acid. trans-3-Chloroallyl aldehyde + H2O <=> trans-3-Chloroacrylic acid + 2 H+ (R05237, EC 1.2.1.3). Catalysed by aldehyde dehydrogenase (NAD+): ALDH1B1, ALDH2, ALDH3A2.
  cis-3-Chloro-2-propene-1-ol <=> cis-3-Chloroallyl aldehyde. cis-3-Chloro-2-propene-1-ol + NAD+ <=> cis-3-Chloroallyl aldehyde + NADH + H+ (R05234, EC 1.1.1.1). Catalysed by S-(hydroxymethyl)glutathione dehydrogenase / alcohol dehydrogenase: ADH5.
  cis-3-Chloroallyl aldehyde <=> cis-3-Chloroacrylic acid. cis-3-Chloroallyl aldehyde + H2O <=> cis-3-Chloroacrylic acid + 2 H+ (R05238, EC 1.2.1.3). Catalysed by aldehyde dehydrogenase (NAD+): ALDH1B1, ALDH2, ALDH3A2.
  Phenylacetaldehyde <=> Phenylacetic acid. Phenylacetaldehyde + NAD+ + H2O <=> Phenylacetic acid + NADH + H+ (R02536, EC 1.2.1.5). Catalysed by aldehyde dehydrogenase (NAD(P)+): 116469095, ALDH3B1, ALDH3A1.
  Phenylacetaldehyde <=> Phenylacetic acid. Phenylacetaldehyde + NADP+ + H2O <=> Phenylacetic acid + NADPH + H+ (R02537, EC 1.2.1.5). Catalysed by aldehyde dehydrogenase (NAD(P)+): 116469095, ALDH3B1, ALDH3A1.
  cis-2-Chloro-4-carboxymethylenebut-2-en-1,4-olide <=> 2-Chloromaleylacetate. cis-2-Chloro-4-carboxymethylenebut-2-en-1,4-olide + H2O <=> 2-Chloromaleylacetate (R05511, EC 3.1.1.45). Catalysed by carboxymethylenebutenolidase: CMBL.
  trans-4-Carboxymethylenebut-2-en-4-olide <=> 2-Maleylacetate. trans-4-Carboxymethylenebut-2-en-4-olide + H2O <=> 2-Maleylacetate (R06838, EC 3.1.1.45). Catalysed by carboxymethylenebutenolidase: CMBL.
  2,5-Dichloro-carboxymethylenebut-2-en-4-olide <=> 2,5-Dichloro-4-oxohex-2-enedioate. 2,5-Dichloro-carboxymethylenebut-2-en-4-olide + H2O <=> 2,5-Dichloro-4-oxohex-2-enedioate (R06835, EC 3.1.1.45). Catalysed by carboxymethylenebutenolidase: CMBL.
  1-Hydroxymethylnaphthalene <=> 1-Naphthaldehyde. 1-Hydroxymethylnaphthalene + NAD+ <=> 1-Naphthaldehyde + NADH + H+ (R06917, EC 1.1.1.1). Catalysed by S-(hydroxymethyl)glutathione dehydrogenase / alcohol dehydrogenase: ADH5.
  (2-Naphthyl)methanol <=> 2-Naphthaldehyde. (2-Naphthyl)methanol + NAD+ <=> 2-Naphthaldehyde + NADH + H+ (R06927, EC 1.1.1.1). Catalysed by S-(hydroxymethyl)glutathione dehydrogenase / alcohol dehydrogenase: ADH5.
  2,4-Diamino-6-nitrotoluene <=> 4-Acetamido-2-amino-6-nitrotoluene. 2,4-Diamino-6-nitrotoluene + Acetyl-CoA <=> 4-Acetamido-2-amino-6-nitrotoluene + CoA (R08036, EC 2.3.1.5). Catalysed by arylamine N-acetyltransferase: NAT2 (116472373), NAT1 (116473764).
  5-Fluoromuconolactone <=> 2-Maleylacetate. 5-Fluoromuconolactone + H2O <=> 2-Maleylacetate + Hydrofluoric acid (R08120, EC 3.1.1.45). Catalysed by carboxymethylenebutenolidase: CMBL.
  4-Fluoromuconolactone <=> 2-Maleylacetate. 4-Fluoromuconolactone + H2O <=> 2-Maleylacetate + Hydrofluoric acid (R08121, EC 3.1.1.45). Catalysed by carboxymethylenebutenolidase: CMBL.
  L-Fucose <=> L-Fucono-1,5-lactone. L-Fucose + NAD+ <=> L-Fucono-1,5-lactone + NADH + H+ (R08926, EC 1.1.1.122). Catalysed by D-threo-aldose 1-dehydrogenase: HSD17B14 (116478233).
  L-Fuconate <=> 2-Dehydro-3-deoxy-L-fuconate. L-Fuconate <=> 2-Dehydro-3-deoxy-L-fuconate + H2O (R03688, EC 4.2.1.68). Catalysed by L-fuconate dehydratase: ENOSF1 (116468689).
  2,3,5-Trichlorodienelactone <=> 2,3,5-Trichloromaleylacetate. 2,3,5-Trichlorodienelactone + H2O <=> 2,3,5-Trichloromaleylacetate (R09136, EC 3.1.1.45). Catalysed by carboxymethylenebutenolidase: CMBL.
  3-Chloro-2-methyldienelactone <=> 3-Chloro-2-methylmaleylacetate. 3-Chloro-2-methyldienelactone + H2O <=> 3-Chloro-2-methylmaleylacetate (R09220, EC 3.1.1.45). Catalysed by carboxymethylenebutenolidase: CMBL.
  2-Chloro-5-methyl-cis-dienelactone <=> 2-Chloro-5-methylmaleylacetate. 2-Chloro-5-methyl-cis-dienelactone + H2O <=> 2-Chloro-5-methylmaleylacetate (R09222, EC 3.1.1.45). Catalysed by carboxymethylenebutenolidase: CMBL.

[Other genes on the map]
  AMACR (116456791): alpha-methylacyl-CoA racemase isoform X1 [K01796; EC 5.1.99.4]
  FUOM (116481684): fucose mutarotase isoform X1 [K02431; EC 5.1.3.29]
  PDHX (116476358): dihydrolipoamide dehydrogenase-binding protein of pyruvate dehydrogenase complex [K13997]

[Modules complete in this genome]
  Pentose phosphate pathway (Pentose phosphate cycle) (M00004)
  Pentose phosphate pathway, oxidative phase, glucose-6P => ribulose-5P (M00006)
  Pentose phosphate pathway, non-oxidative phase, fructose-6P => ribose-5P (M00007)
